Transport, Inner Membrane in an organism or community that the file does not name (part 2 of 2)
Subsystem of NT5074 (franciscozorrilla/melanie_screen_GEMs), a genome-scale metabolic model of an organism or community that the file does not name. It holds 211 reactions and 57 genes.
The model file names no subsystems; reactions are grouped by the subsystem or pathway that their identifiers have in BiGG, VMH, KEGG or MetaCyc, so a group may be only a fragment of its pathway.

119. NMN permease (periplasm)
   NMN [periplasm] → NMN [cytosol]
   Genes: NZ_CP050956_1_2064

120. Nitrate transport via ABC system (periplasm), EC 3.6.3.26
   ATP [cytosol] + H2O [cytosol] + Nitrate [periplasm] → ADP [cytosol] + H+ [cytosol] + Nitrate [cytosol] + Phosphate [cytosol]

121. Phosphatidate transport via ABC system (n-C12:0, periplasm)
   ATP [cytosol] + H2O [cytosol] + 1,2-didodecanoyl-sn-glycerol 3-phosphate [cytosol] → ADP [cytosol] + H+ [cytosol] + Phosphate [cytosol] + 1,2-didodecanoyl-sn-glycerol 3-phosphate [periplasm]
   Genes: NZ_CP050956_1_1414 or NZ_CP050956_1_1648 or NZ_CP050956_1_900

122. Phosphatidate transport via ABC system (n-C14:0, periplasm)
   ATP [cytosol] + H2O [cytosol] + 1,2-ditetradecanoyl-sn-glycerol 3-phosphate [cytosol] → ADP [cytosol] + H+ [cytosol] + Phosphate [cytosol] + 1,2-ditetradecanoyl-sn-glycerol 3-phosphate [periplasm]
   Genes: NZ_CP050956_1_1414 or NZ_CP050956_1_1648 or NZ_CP050956_1_900

123. Phosphatidate transport via ABC system (n-C14:1, periplasm)
   ATP [cytosol] + H2O [cytosol] + 1,2-ditetradec-7-enoyl-sn-glycerol 3-phosphate [cytosol] → ADP [cytosol] + H+ [cytosol] + Phosphate [cytosol] + 1,2-ditetradec-7-enoyl-sn-glycerol 3-phosphate [periplasm]
   Genes: NZ_CP050956_1_1414 or NZ_CP050956_1_1648 or NZ_CP050956_1_900

124. Phosphatidate transport via ABC system (n-C16:0, periplasm)
   ATP [cytosol] + H2O [cytosol] + 1,2-dihexadecanoyl-sn-glycerol 3-phosphate [cytosol] → ADP [cytosol] + H+ [cytosol] + Phosphate [cytosol] + 1,2-dihexadecanoyl-sn-glycerol 3-phosphate [periplasm]
   Genes: NZ_CP050956_1_1414 or NZ_CP050956_1_1648 or NZ_CP050956_1_900

125. Phosphatidate transport via ABC system (n-C16:1, periplasm)
   ATP [cytosol] + H2O [cytosol] + 1,2-dihexadec-9-enoyl-sn-glycerol 3-phosphate [cytosol] → ADP [cytosol] + H+ [cytosol] + Phosphate [cytosol] + 1,2-dihexadec-9-enoyl-sn-glycerol 3-phosphate [periplasm]
   Genes: NZ_CP050956_1_1414 or NZ_CP050956_1_1648 or NZ_CP050956_1_900

126. Phosphatidate transport via ABC system (n-C18:0, periplasm)
   ATP [cytosol] + H2O [cytosol] + 1,2-dioctadecanoyl-sn-glycerol 3-phosphate [cytosol] → ADP [cytosol] + H+ [cytosol] + Phosphate [cytosol] + 1,2-dioctadecanoyl-sn-glycerol 3-phosphate [periplasm]
   Genes: NZ_CP050956_1_1414 or NZ_CP050956_1_1648 or NZ_CP050956_1_900

127. Phosphatidate transport via ABC system (n-C18:1, periplasm)
   ATP [cytosol] + H2O [cytosol] + 1,2-dioctadec-11-enoyl-sn-glycerol 3-phosphate [cytosol] → ADP [cytosol] + H+ [cytosol] + Phosphate [cytosol] + 1,2-dioctadec-11-enoyl-sn-glycerol 3-phosphate [periplasm]
   Genes: NZ_CP050956_1_1414 or NZ_CP050956_1_1648 or NZ_CP050956_1_900

128. Phenylacetic acid transport via sodium symport MSF
   Sodium [periplasm] + Phenylacetic acid [periplasm] ⇌ Sodium [cytosol] + Phenylacetic acid [cytosol]

129. Phosphatidylethanolamine transport via ABC system (n-C12:0, periplasm)
   ATP [cytosol] + H2O [cytosol] + Phosphatidylethanolamine (didodecanoyl, n-C12:0) [cytosol] → ADP [cytosol] + H+ [cytosol] + Phosphate [cytosol] + Phosphatidylethanolamine (didodecanoyl, n-C12:0) [periplasm]
   Genes: NZ_CP050956_1_1414 or NZ_CP050956_1_1648 or NZ_CP050956_1_900

130. Phosphatidylethanolamine transport via ABC system (n-C14:0, periplasm)
   ATP [cytosol] + H2O [cytosol] + Phosphatidylethanolamine (ditetradecanoyl, n-C14:0) [cytosol] → ADP [cytosol] + H+ [cytosol] + Phosphate [cytosol] + Phosphatidylethanolamine (ditetradecanoyl, n-C14:0) [periplasm]
   Genes: NZ_CP050956_1_1414 or NZ_CP050956_1_1648 or NZ_CP050956_1_900

131. Phosphatidylethanolamine transport via ABC system (n-C14:1, periplasm)
   ATP [cytosol] + H2O [cytosol] + Phosphatidylethanolamine (ditetradec-7-enoyl, n-C14:1) [cytosol] → ADP [cytosol] + H+ [cytosol] + Phosphate [cytosol] + Phosphatidylethanolamine (ditetradec-7-enoyl, n-C14:1) [periplasm]
   Genes: NZ_CP050956_1_1414 or NZ_CP050956_1_1648 or NZ_CP050956_1_900

132. Phosphatidylethanolamine transport via ABC system (n-C16:0, periplasm)
   ATP [cytosol] + H2O [cytosol] + Phosphatidylethanolamine (dihexadecanoyl, n-C16:0) [cytosol] → ADP [cytosol] + H+ [cytosol] + Phosphate [cytosol] + Phosphatidylethanolamine (dihexadecanoyl, n-C16:0) [periplasm]
   Genes: NZ_CP050956_1_1414 or NZ_CP050956_1_1648 or NZ_CP050956_1_900

133. Phosphatidylethanolamine transport via ABC system (n-C16:1, periplasm)
   ATP [cytosol] + H2O [cytosol] + Phosphatidylethanolamine (dihexadec-9enoyl, n-C16:1) [cytosol] → ADP [cytosol] + H+ [cytosol] + Phosphate [cytosol] + Phosphatidylethanolamine (dihexadec-9enoyl, n-C16:1) [periplasm]
   Genes: NZ_CP050956_1_1414 or NZ_CP050956_1_1648 or NZ_CP050956_1_900

134. Phosphatidylethanolamine transport via ABC system (n-C18:0, periplasm)
   ATP [cytosol] + H2O [cytosol] + Phosphatidylethanolamine (dioctadecanoyl, n-C18:0) [cytosol] → ADP [cytosol] + H+ [cytosol] + Phosphate [cytosol] + Phosphatidylethanolamine (dioctadecanoyl, n-C18:0) [periplasm]
   Genes: NZ_CP050956_1_1414 or NZ_CP050956_1_1648 or NZ_CP050956_1_900

135. Phosphatidylethanolamine transport via ABC system (n-C18:1, periplasm)
   ATP [cytosol] + H2O [cytosol] + Phosphatidylethanolamine (dioctadec-11-enoyl, n-C18:1) [cytosol] → ADP [cytosol] + H+ [cytosol] + Phosphate [cytosol] + Phosphatidylethanolamine (dioctadec-11-enoyl, n-C18:1) [periplasm]
   Genes: NZ_CP050956_1_1414 or NZ_CP050956_1_1648 or NZ_CP050956_1_900

136. Phosphatidylglycerol transport via ABC system (n-C12:0, periplasm)
   ATP [cytosol] + H2O [cytosol] + Phosphatidylglycerol (didodecanoyl, n-C12:0) [cytosol] → ADP [cytosol] + H+ [cytosol] + Phosphate [cytosol] + Phosphatidylglycerol (didodecanoyl, n-C12:0) [periplasm]
   Genes: NZ_CP050956_1_1414 or NZ_CP050956_1_1648 or NZ_CP050956_1_900

137. Phosphatidylglycerol transport via ABC system (n-C14:0, periplasm)
   ATP [cytosol] + H2O [cytosol] + Phosphatidylglycerol (ditetradecanoyl, n-C14:0) [cytosol] → ADP [cytosol] + H+ [cytosol] + Phosphate [cytosol] + Phosphatidylglycerol (ditetradecanoyl, n-C14:0) [periplasm]
   Genes: NZ_CP050956_1_1414 or NZ_CP050956_1_1648 or NZ_CP050956_1_900

138. Phosphatidylglycerol transport via ABC system (n-C14:1, periplasm)
   ATP [cytosol] + H2O [cytosol] + Phosphatidylglycerol (ditetradec-7-enoyl, n-C14:1) [cytosol] → ADP [cytosol] + H+ [cytosol] + Phosphate [cytosol] + Phosphatidylglycerol (ditetradec-7-enoyl, n-C14:1) [periplasm]
   Genes: NZ_CP050956_1_1414 or NZ_CP050956_1_1648 or NZ_CP050956_1_900

139. Phosphatidylglycerol transport via ABC system (n-C16:0, periplasm)
   ATP [cytosol] + H2O [cytosol] + Phosphatidylglycerol (dihexadecanoyl, n-C16:0) [cytosol] → ADP [cytosol] + H+ [cytosol] + Phosphate [cytosol] + Phosphatidylglycerol (dihexadecanoyl, n-C16:0) [periplasm]
   Genes: NZ_CP050956_1_1414 or NZ_CP050956_1_1648 or NZ_CP050956_1_900

140. Phosphatidylglycerol transport via ABC system (n-C16:1, periplasm)
   ATP [cytosol] + H2O [cytosol] + Phosphatidylglycerol (dihexadec-9-enoyl, n-C16:1) [cytosol] → ADP [cytosol] + H+ [cytosol] + Phosphate [cytosol] + Phosphatidylglycerol (dihexadec-9-enoyl, n-C16:1) [periplasm]
   Genes: NZ_CP050956_1_1414 or NZ_CP050956_1_1648 or NZ_CP050956_1_900

141. Phosphatidylglycerol transport via ABC system (n-C18:0, periplasm)
   ATP [cytosol] + H2O [cytosol] + Phosphatidylglycerol (dioctadecanoyl, n-C18:0) [cytosol] → ADP [cytosol] + H+ [cytosol] + Phosphate [cytosol] + Phosphatidylglycerol (dioctadecanoyl, n-C18:0) [periplasm]
   Genes: NZ_CP050956_1_1414 or NZ_CP050956_1_1648 or NZ_CP050956_1_900

142. Phosphatidylglycerol transport via ABC system (n-C18:1, periplasm)
   ATP [cytosol] + H2O [cytosol] + Phosphatidylglycerol (dioctadec-11-enoyl, n-C18:1) [cytosol] → ADP [cytosol] + H+ [cytosol] + Phosphate [cytosol] + Phosphatidylglycerol (dioctadec-11-enoyl, n-C18:1) [periplasm]
   Genes: NZ_CP050956_1_1414 or NZ_CP050956_1_1648 or NZ_CP050956_1_900

143. Phosphatidylglycerophosphate transport via ABC system (n-C12:0, periplasm)
   ATP [cytosol] + H2O [cytosol] + Phosphatidylglycerophosphate (didodecanoyl, n-C12:0) [cytosol] → ADP [cytosol] + H+ [cytosol] + Phosphate [cytosol] + Phosphatidylglycerophosphate (didodecanoyl, n-C12:0) [periplasm]
   Genes: NZ_CP050956_1_1414 or NZ_CP050956_1_1648 or NZ_CP050956_1_900

144. Phosphatidylglycerophosphate transport via ABC system (n-C14:0, periplasm)
   ATP [cytosol] + H2O [cytosol] + Phosphatidylglycerophosphate (ditetradecanoyl, n-C14:0) [cytosol] → ADP [cytosol] + H+ [cytosol] + Phosphate [cytosol] + Phosphatidylglycerophosphate (ditetradecanoyl, n-C14:0) [periplasm]
   Genes: NZ_CP050956_1_1414 or NZ_CP050956_1_1648 or NZ_CP050956_1_900

145. Phosphatidylglycerophosphate transport via ABC system (n-C14:1, periplasm)
   ATP [cytosol] + H2O [cytosol] + Phosphatidylglycerophosphate (ditetradec-7-enoyl, n-C14:1) [cytosol] → ADP [cytosol] + H+ [cytosol] + Phosphate [cytosol] + Phosphatidylglycerophosphate (ditetradec-7-enoyl, n-C14:1) [periplasm]
   Genes: NZ_CP050956_1_1414 or NZ_CP050956_1_1648 or NZ_CP050956_1_900

146. Phosphatidylglycerophosphate transport via ABC system (n-C16:0, periplasm)
   ATP [cytosol] + H2O [cytosol] + Phosphatidylglycerophosphate (dihexadecanoyl, n-C16:0) [cytosol] → ADP [cytosol] + H+ [cytosol] + Phosphate [cytosol] + Phosphatidylglycerophosphate (dihexadecanoyl, n-C16:0) [periplasm]
   Genes: NZ_CP050956_1_1414 or NZ_CP050956_1_1648 or NZ_CP050956_1_900

147. Phosphatidylglycerophosphate transport via ABC system (n-C16:1, periplasm)
   ATP [cytosol] + H2O [cytosol] + Phosphatidylglycerophosphate (dihexadec-9-enoyl, n-C16:1) [cytosol] → ADP [cytosol] + H+ [cytosol] + Phosphate [cytosol] + Phosphatidylglycerophosphate (dihexadec-9-enoyl, n-C16:1) [periplasm]
   Genes: NZ_CP050956_1_1414 or NZ_CP050956_1_1648 or NZ_CP050956_1_900

148. Phosphatidylglycerophosphate transport via ABC system (n-C18:0, periplasm)
   ATP [cytosol] + H2O [cytosol] + Phosphatidylglycerophosphate (dioctadecanoyl, n-C18:0) [cytosol] → ADP [cytosol] + H+ [cytosol] + Phosphate [cytosol] + Phosphatidylglycerophosphate (dioctadecanoyl, n-C18:0) [periplasm]
   Genes: NZ_CP050956_1_1414 or NZ_CP050956_1_1648 or NZ_CP050956_1_900

149. Phosphatidylglycerophosphate transport via ABC system (n-C18:1, periplasm)
   ATP [cytosol] + H2O [cytosol] + Phosphatidylglycerophosphate (dioctadec-11-enoyl, n-C18:1) [cytosol] → ADP [cytosol] + H+ [cytosol] + Phosphate [cytosol] + Phosphatidylglycerophosphate (dioctadec-11-enoyl, n-C18:1) [periplasm]
   Genes: NZ_CP050956_1_1414 or NZ_CP050956_1_1648 or NZ_CP050956_1_900

150. Protoheme transport via ABC system (periplasm), EC 3.6.3.41
   ATP [cytosol] + H2O [cytosol] + Protoheme [cytosol] → ADP [cytosol] + H+ [cytosol] + Phosphate [cytosol] + Protoheme [periplasm]
   Genes: NZ_CP050956_1_209 and NZ_CP050956_1_2139 and NZ_CP050956_1_3274

151. Pantothenate sodium symporter (periplasm)
   Sodium [periplasm] + (R)-Pantothenate [periplasm] → Sodium [cytosol] + (R)-Pantothenate [cytosol]
   Genes: NZ_CP050956_1_1807

152. Inorganic diphosphatase (one proton translocation) (periplasm), EC 3.6.1.1
   H2O [cytosol] + Diphosphate [cytosol] → 2 Phosphate [cytosol] + H+ [periplasm]
   Genes: NZ_CP050956_1_2284

153. H+/Propionate symporter (periplasm)
   H+ [periplasm] + Propionate (n-C3:0) [periplasm] → H+ [cytosol] + Propionate (n-C3:0) [cytosol]

154. Na+/Propionate symporter (periplasm)
   Sodium [periplasm] + Propionate (n-C3:0) [periplasm] → Sodium [cytosol] + Propionate (n-C3:0) [cytosol]

155. Propanol transport in via proton symport (periplasm)
   H+ [periplasm] + 1-Propanol [periplasm] → H+ [cytosol] + 1-Propanol [cytosol]

156. L-proline transport via ABC system (periplasm)
   ATP [cytosol] + H2O [cytosol] + L-Proline [periplasm] → ADP [cytosol] + H+ [cytosol] + Phosphate [cytosol] + L-Proline [cytosol]
   Genes: NZ_CP050956_1_2604 or (NZ_CP050956_1_2604 and NZ_CP050956_1_871)

157. L-proline reversible transport via proton symport (periplasm)
   H+ [periplasm] + L-Proline [periplasm] ⇌ H+ [cytosol] + L-Proline [cytosol]

158. L-Prolinylglycine (Pro-Gly) transport via ABC system (periplasm)
   ATP [cytosol] + H2O [cytosol] + L-Prolinylglycine [periplasm] → ADP [cytosol] + H+ [cytosol] + Phosphate [cytosol] + L-Prolinylglycine [cytosol]
   Genes: NZ_CP050956_1_2982

159. Putrescine transport via ABC system (periplasm), EC 3.6.3.31
   ATP [cytosol] + H2O [cytosol] + Putrescine [periplasm] → ADP [cytosol] + H+ [cytosol] + Phosphate [cytosol] + Putrescine [cytosol]
   Genes: NZ_CP050956_1_3048 or NZ_CP050956_1_3849 or (NZ_CP050956_1_3047 and NZ_CP050956_1_3048)

160. Putrescine/ornithine antiporter (periplasm)
   Ornithine [cytosol] + Putrescine [periplasm] ⇌ Putrescine [cytosol] + Ornithine [periplasm]

161. Arginine/ornithine antiporter (periplasm)
   Ornithine [cytosol] + L-Arginine [periplasm] ⇌ L-Arginine [cytosol] + Ornithine [periplasm]

162. Arginine/agmatine antiport (periplasm)
   Agmatine [cytosol] + L-Arginine [periplasm] ⇌ L-Arginine [cytosol] + Agmatine [periplasm]

163. L-arginine transport out via proton antiport (cytoplasm to periplasm)
   L-Arginine [cytosol] + H+ [periplasm] → H+ [cytosol] + L-Arginine [periplasm]

164. L-arginine transport via ABC system (periplasm), EC 3.6.3.21
   ATP [cytosol] + H2O [cytosol] + L-Arginine [periplasm] → ADP [cytosol] + L-Arginine [cytosol] + H+ [cytosol] + Phosphate [cytosol]
   Genes: NZ_CP050956_1_1744 or NZ_CP050956_1_237

165. Ornithine transport via ABC system (periplasm), EC 3.6.3.21
   ATP [cytosol] + H2O [cytosol] + Ornithine [periplasm] → ADP [cytosol] + H+ [cytosol] + Ornithine [cytosol] + Phosphate [cytosol]
   Genes: NZ_CP050956_1_237

166. Pyridoxamine import
   Pyridoxamine [periplasm] → Pyridoxamine [cytosol]

167. D-ribose transport via ABC system (periplasm), EC 3.6.3.17
   ATP [cytosol] + H2O [cytosol] + D-Ribose [periplasm] → ADP [cytosol] + H+ [cytosol] + Phosphate [cytosol] + D-Ribose [cytosol]
   Genes: NZ_CP050956_1_1744 or NZ_CP050956_1_2755

168. L-rhamnose transport via proton symport (periplasm)
   H+ [periplasm] + L-Rhamnose [periplasm] → H+ [cytosol] + L-Rhamnose [cytosol]
   Genes: NZ_CP050956_1_3802

169. Salmochelin S4 transport via ABC system periplasm
   ATP [cytosol] + H2O [cytosol] + Salmochelin-S4 [cytosol] → ADP [cytosol] + H+ [cytosol] + Phosphate [cytosol] + Salmochelin-S4 [periplasm]

170. Salmochelin SX facilitated transport periplasm
   Salmochelin-SX [periplasm] ⇌ Salmochelin-SX [cytosol]

171. L-serine reversible transport via proton symport (periplasm)
   H+ [periplasm] + L-Serine [periplasm] ⇌ H+ [cytosol] + L-Serine [cytosol]

172. L-serine via sodium symport (periplasm)
   Sodium [periplasm] + L-Serine [periplasm] → Sodium [cytosol] + L-Serine [cytosol]
   Genes: NZ_CP050956_1_1197

173. Sulfite transport via ABC system (periplasm)
   ATP [cytosol] + H2O [cytosol] + Sulfite [periplasm] → ADP [cytosol] + H+ [cytosol] + Phosphate [cytosol] + Sulfite [cytosol]
   Genes: NZ_CP050956_1_871

174. Sulfoacetate transport via ABC system (periplasm)
   ATP [cytosol] + H2O [cytosol] + Sulfoacetate [periplasm] → ADP [cytosol] + H+ [cytosol] + Phosphate [cytosol] + Sulfoacetate [cytosol]
   Genes: NZ_CP050956_1_17 or NZ_CP050956_1_2755

175. D-tartrate transport via proton symport (3 H) (periplasm)
   3 H+ [periplasm] + D-tartrate [periplasm] → 3 H+ [cytosol] + D-tartrate [cytosol]
   Genes: NZ_CP050956_1_326

176. Taurine transport via ABC system (periplasm), EC 3.6.3.36
   ATP [cytosol] + H2O [cytosol] + Taurine [periplasm] → ADP [cytosol] + H+ [cytosol] + Phosphate [cytosol] + Taurine [cytosol]
   Genes: NZ_CP050956_1_17

177. Thiamine transport via ABC system (periplasm)
   ATP [cytosol] + H2O [cytosol] + Thiamin [periplasm] → ADP [cytosol] + H+ [cytosol] + Phosphate [cytosol] + Thiamin [cytosol]
   Genes: NZ_CP050956_1_3849

178. UHBZ1t LPAREN pp RPAREN
   H+ [periplasm] + 4-Hydroxybenzoate [periplasm] ⇌ 4-Hydroxybenzoate [cytosol] + H+ [cytosol]
   Genes: NZ_CP050956_1_4107

179. Uridine transport in via proton symport (periplasm)
   H+ [periplasm] + Uridine [periplasm] ⇌ H+ [cytosol] + Uridine [cytosol]

180. L-valine transport via ABC system (periplasm)
   ATP [cytosol] + H2O [cytosol] + L-Valine [periplasm] → ADP [cytosol] + H+ [cytosol] + Phosphate [cytosol] + L-Valine [cytosol]
   Genes: NZ_CP050956_1_2982 or NZ_CP050956_1_3384 or (NZ_CP050956_1_2982 and NZ_CP050956_1_3384)

181. Xanthine transport in via proton symport (periplasm)
   H+ [periplasm] + Xanthine [periplasm] → H+ [cytosol] + Xanthine [cytosol]
   Genes: NZ_CP050956_1_4003

182. Xanthine reversible transport (periplasm)
   Xanthine [periplasm] ⇌ Xanthine [cytosol]

183. D-xylose transport in via proton symport (periplasm)
   H+ [periplasm] + D-Xylose [periplasm] → H+ [cytosol] + D-Xylose [cytosol]
   Genes: NZ_CP050956_1_3284

184. L-xylulose transport in via proton symport (periplasm)
   H+ [periplasm] + L-Xylulose [periplasm] → H+ [cytosol] + L-Xylulose [cytosol]
   Genes: NZ_CP050956_1_132 or (NZ_CP050956_1_132 and NZ_CP050956_1_134)

185. Zinc transport out via antiport (periplasm)
   Zinc [cytosol] + H+ [periplasm] + Potassium [periplasm] → H+ [cytosol] + Potassium [cytosol] + Zinc [periplasm]
   Genes: (NZ_CP050956_1_2892 and NZ_CP050956_1_2893 and NZ_CP050956_1_2894) or (NZ_CP050956_1_3511 and NZ_CP050956_1_3512 and NZ_CP050956_1_3513) or (NZ_CP050956_1_2892 and NZ_CP050956_1_2893 and NZ_CP050956_1_2894 and NZ_CP050956_1_3585) or (NZ_CP050956_1_3511 and NZ_CP050956_1_3512 and NZ_CP050956_1_3513 and NZ_CP050956_1_3585)

186. D-carnitine transport via ABC system (periplasm)
   ATP [cytosol] + H2O [cytosol] + D-Carnitine [periplasm] → ADP [cytosol] + D-Carnitine [cytosol] + H+ [cytosol] + Phosphate [cytosol]
   Genes: NZ_CP050956_1_2604 or (NZ_CP050956_1_2604 and NZ_CP050956_1_871)

187. D-carnitine outward transport (H+ antiport)
   D-Carnitine [periplasm] + H+ [periplasm] ⇌ D-Carnitine [cytosol] + H+ [cytosol]

188. L-carnitine/D-carnitine antiporter (periplasm)
   D-Carnitine [cytosol] + L-Carnitine [periplasm] → L-Carnitine [cytosol] + D-Carnitine [periplasm]

189. Chromate transport via ABC system (periplasm)
   ATP [cytosol] + H2O [cytosol] + Chromate [periplasm] → ADP [cytosol] + H+ [cytosol] + Phosphate [cytosol] + Chromate [cytosol]
   Genes: NZ_CP050956_1_871

190. Chromate transport out via proton antiport (cytoplasm to periplasm)
   H+ [periplasm] + Chromate [cytosol] → H+ [cytosol] + Chromate [periplasm]
   Genes: NZ_CP050956_1_1835 and NZ_CP050956_1_1836

191. L-cysteine uptake via ABC system (periplasm), EC 3.6.3.21
   ATP [cytosol] + H2O [cytosol] + L-Cysteine [periplasm] → ADP [cytosol] + L-Cysteine [cytosol] + H+ [cytosol] + Phosphate [cytosol]

192. L-cysteine export via facilitated transport
   L-Cysteine [cytosol] → L-Cysteine [periplasm]
   Genes: NZ_CP050956_1_2407

193. D-arabinose transport via ABC system (periplasm)
   ATP [cytosol] + H2O [cytosol] + D Arabinose [periplasm] → ADP [cytosol] + H+ [cytosol] + Phosphate [cytosol] + D Arabinose [cytosol]

194. D-arabinose transport via proton antiport (periplasm)
   H+ [periplasm] + D Arabinose [cytosol] → H+ [cytosol] + D Arabinose [periplasm]
   Genes: NZ_CP050956_1_4127

195. D-arabinose transport via proton symport (periplasm)
   H+ [periplasm] + D Arabinose [periplasm] → H+ [cytosol] + D Arabinose [cytosol]

196. Iron (II) transport via ABC system (GTP) (periplasm)
   GTP [cytosol] + H2O [cytosol] + Fe2+ [periplasm] → Fe2+ [cytosol] + GDP [cytosol] + H+ [cytosol] + Phosphate [cytosol]
   Genes: NZ_CP050956_1_1452

197. Iron(II) transport out via antiport (periplasm)
   Fe2+ [cytosol] + H+ [periplasm] + Potassium [periplasm] → H+ [cytosol] + Potassium [cytosol] + Fe2+ [periplasm]
   Genes: (NZ_CP050956_1_2892 and NZ_CP050956_1_2893 and NZ_CP050956_1_2894) or (NZ_CP050956_1_3511 and NZ_CP050956_1_3512 and NZ_CP050956_1_3513) or (NZ_CP050956_1_2892 and NZ_CP050956_1_2893 and NZ_CP050956_1_2894 and NZ_CP050956_1_3585) or (NZ_CP050956_1_3511 and NZ_CP050956_1_3512 and NZ_CP050956_1_3513 and NZ_CP050956_1_3585)

198. Indole transport via proton symport, irreversible (periplasm)
   H+ [cytosol] + Indole [cytosol] → H+ [periplasm] + Indole [periplasm]
   Genes: NZ_CP050956_1_127 or NZ_CP050956_1_3995 or (NZ_CP050956_1_2947 and NZ_CP050956_1_3995) or (NZ_CP050956_1_3224 and NZ_CP050956_1_3995) or (NZ_CP050956_1_2947 and NZ_CP050956_1_3224 and NZ_CP050956_1_3995)

199. Indole transport via proton symport, reversible (periplasm)
   H+ [periplasm] + Indole [periplasm] ⇌ H+ [cytosol] + Indole [cytosol]

200. Lactose transport via proton aniport (periplasm)
   Lactose [cytosol] + H+ [periplasm] → H+ [cytosol] + Lactose [periplasm]

201. Lactose transport via proton symport (periplasm)
   H+ [periplasm] + Lactose [periplasm] ⇌ H+ [cytosol] + Lactose [cytosol]

202. L-lysine transport via ABC system (periplasm), EC 3.6.3.21
   ATP [cytosol] + H2O [cytosol] + L-Lysine [periplasm] → ADP [cytosol] + H+ [cytosol] + L-Lysine [cytosol] + Phosphate [cytosol]
   Genes: NZ_CP050956_1_237 or NZ_CP050956_1_871

203. L-lysine transport out via proton antiport (cytoplasm to periplasm)
   L-Lysine [cytosol] + H+ [periplasm] → H+ [cytosol] + L-Lysine [periplasm]

204. Malate transport via proton symport (3 H) (periplasm)
   3 H+ [periplasm] + L-Malate [periplasm] → 3 H+ [cytosol] + L-Malate [cytosol]
   Genes: NZ_CP050956_1_326

205. L-malate transport out via proton antiport (periplasm)
   L-Malate [cytosol] + H+ [periplasm] → H+ [cytosol] + L-Malate [periplasm]

206. Spermidine transport via ABC system (periplasm), EC 3.6.3.31
   ATP [cytosol] + H2O [cytosol] + Spermidine [periplasm] → ADP [cytosol] + H+ [cytosol] + Phosphate [cytosol] + Spermidine [cytosol]
   Genes: NZ_CP050956_1_3048 or (NZ_CP050956_1_3047 and NZ_CP050956_1_3048)

207. Spermidine transport out via proton antiport (periplasm)
   Spermidine [cytosol] + H+ [periplasm] → H+ [cytosol] + Spermidine [periplasm]
   Genes: NZ_CP050956_1_466

208. L-threonine transport via ABC system (periplasm)
   ATP [cytosol] + H2O [cytosol] + L-Threonine [periplasm] → ADP [cytosol] + H+ [cytosol] + Phosphate [cytosol] + L-Threonine [cytosol]
   Genes: NZ_CP050956_1_2982 or NZ_CP050956_1_3384 or (NZ_CP050956_1_2982 and NZ_CP050956_1_3384)

209. L-threonine efflux transport via proton antiport (periplasm)
   L-Threonine [cytosol] + H+ [periplasm] → H+ [cytosol] + L-Threonine [periplasm]

210. L-threonine reversible transport via proton symport (periplasm)
   H+ [periplasm] + L-Threonine [periplasm] ⇌ H+ [cytosol] + L-Threonine [cytosol]

211. L-threonine  via sodium symport (periplasm)
   Sodium [periplasm] + L-Threonine [periplasm] → Sodium [cytosol] + L-Threonine [cytosol]
   Genes: NZ_CP050956_1_1197